One subsystem of Path2Models BMID000000140305, a genome-scale metabolic model of Prochlorococcus marinus (strain MIT 9312): 14 reactions and 10 genes.
The model assigns no subsystems; reactions are grouped by the KEGG pathway of their KEGG reaction, so a group may be only a fragment of its pathway. Arrows are two-way because the pipeline did not curate directions.

- H(+) + UDP-N-acetylmuramoyl-L-alanyl-D-glutamyl-6-carboxy-L-lysyl-D-alanyl-D-alanine + ADP + phosphate ⇌ UDP-N-acetylmuramoyl-L-alanyl-D-gamma-glutamyl-meso-2,6-diaminoheptanedioate(4-) + ATP + D-alanyl-D-alanine in the intracellular. UDP-N-acetylmuramoyl-L-alanyl-D-glutamyl-meso-2,6-diaminoheptanedioate:D-alanyl-D-alanine ligase(ADP-forming) (EC 6.3.2.10, 6.3.2.15), encoded by PMT9312_0610.
- H(+) + D-alanyl-D-alanine + ADP + phosphate ⇌ 2 D-alanine zwitterion + ATP in the intracellular. D-alanine:D-alanine ligase (ADP-forming) (EC 6.3.2.4), encoded by PMT9312_1402.
- H(+) + ADP + UDP-N-acetyl-alpha-D-muramoyl-L-alanyl-gamma-D-glutamyl-L-lysyl-D-alanyl-D-alanine + phosphate ⇌ ATP + D-alanyl-D-alanine + UDP-N-acetylmuramoyl-L-alanyl-D-gamma-glutamyl-L-lysine(3-) in the intracellular. UDP-N-acetylmuramoyl-L-alanyl-D-glutamyl-L-lysine:alanyl-D-alanine ligase (ADP-forming) (EC 6.3.2.10), encoded by PMT9312_0610.
- H(+) + UDP-N-acetylmuramoyl-L-alanyl-D-gamma-glutamyl-meso-2,6-diaminoheptanedioate(4-) + ADP + phosphate ⇌ ATP + meso-2,6-diaminopimelic acid dizwitterion + UDP-N-acetylmuramoyl-L-alanyl-D-glutamate(4-) in the intracellular. UDP-N-acetylmuramoyl-L-alanyl-D-glutamate:(L)-meso-2,6-diaminoheptanedioate gamma-ligase (ADP-forming) (EC 6.3.2.13), encoded by PMT9312_0408.
- H(+) + ADP + phosphate + UDP-N-acetylmuramoyl-L-alanyl-D-glutamate(4-) ⇌ UDP-N-acetylmuramoyl-L-alaninate(3-) + ATP + D-glutamate in the intracellular. UDP-N-acetylmuramoyl-L-alanine:D-glutamate ligase(ADP-forming) (EC 6.3.2.9), encoded by PMT9312_1461.
- H(+) + UDP-N-acetylmuramoyl-L-alaninate(3-) + ADP + phosphate ⇌ ATP + L-alanine zwitterion + UDP-N-acetyl-alpha-D-muramate in the intracellular. UDP-N-acetylmuramate:L-alanine ligase (ADP-forming) (EC 6.3.2.8), encoded by PMT9312_0022.
- H(+) + NADH(2-) + UDP-N-acetyl-3-O-(1-carboxylatovinyl)-alpha-D-glucosamine ⇌ UDP-N-acetyl-alpha-D-muramate + NAD(+) in the intracellular. UDP-N-acetylmuramate:NADP+ oxidoreductase (EC 1.1.1.158), encoded by PMT9312_0021.
- H(+) + UDP-N-acetyl-3-O-(1-carboxylatovinyl)-alpha-D-glucosamine + NADPH ⇌ NADP(+) + UDP-N-acetyl-alpha-D-muramate in the intracellular. UDP-N-acetylmuramate:NADP+ oxidoreductase (EC 1.1.1.158), encoded by PMT9312_0021.
- H2O + Undecaprenyl diphosphate ⇌ H(+) + ditrans,octacis-undecaprenyl phosphate + phosphate in the intracellular. undecaprenyl-diphosphate phosphohydrolase (EC 3.6.1.27), encoded by PMT9312_0843.
- undecaprenyldiphosphonato-N-acetylmuramoyl-L-alanyl-D-gamma-glutamyl-L-lysyl-D-alanyl-D-alanine + UMP(2-) ⇌ UDP-N-acetyl-alpha-D-muramoyl-L-alanyl-gamma-D-glutamyl-L-lysyl-D-alanyl-D-alanine + ditrans,octacis-undecaprenyl phosphate in the intracellular. UDPMurAc(oyl-L-Ala-D-gamma-Glu-L-Lys-D-Ala-D-Ala):undecaprenyl-phosphate phospho-N-acetylmuramoyl-pentapeptide-transferase (EC 2.7.8.13), encoded by PMT9312_1802.
- UDP-N-acetylmuramoyl-L-alanyl-D-glutamyl-6-carboxy-L-lysyl-D-alanyl-D-alanine + ditrans,octacis-undecaprenyl phosphate ⇌ N-acetylmuramoyl-L-alanyl-D-glutamyl-meso-2,6-diaminopimelyl-D-alanyl-D-alanine-diphosphoundecaprenol + UMP(2-) in the intracellular. UDP-N-acetylmuramoyl-L-alanyl-gamma-D-glutamyl-meso-2,6-diaminopimeloyl-D-alanyl-D-alanine:undecaprenyl-phosphate phospho-N-acetylmuramoyl-pentapeptide-transferase (EC 2.7.8.13), encoded by PMT9312_1802.
- H(+) + N-acetylmuramoyl-L-alanyl-D-glutamyl-meso-2,6-diaminopimelyl-D-alanyl-D-alanine-diphosphoundecaprenyl-N-acetylglucosamine + UDP ⇌ N-acetylmuramoyl-L-alanyl-D-glutamyl-meso-2,6-diaminopimelyl-D-alanyl-D-alanine-diphosphoundecaprenol + UDP-N-acetyl-alpha-D-glucosamine(2-) in the intracellular. UDP-N-acetyl-D-glucosamine:undecaprenyl-diphospho-N-acetylmuramoyl-L-alanyl-gamma-D-glutamyl-meso-2,6-diaminopimeloyl-D-alanyl-D-alanine 4-beta-N-acetylglucosaminlytransferase (EC 2.4.1.227), encoded by PMT9312_0199.
- UDP-N-acetyl-alpha-D-glucosamine(2-) + phosphoenolpyruvate ⇌ UDP-N-acetyl-3-O-(1-carboxylatovinyl)-alpha-D-glucosamine + phosphate in the intracellular. Phosphoenolpyruvate:UDP-N-acetyl-D-glucosamine 1-carboxyvinyl-transferase (EC 2.5.1.7), encoded by PMT9312_1396.
- H(+) + undecaprenyldiphosphonato-N-acetyl-(N-acetylglucosaminyl)muramoyl-L-alanyl-gamma-D-glutamyl-L-lysyl-D-alanyl-D-alanine + UDP ⇌ undecaprenyldiphosphonato-N-acetylmuramoyl-L-alanyl-D-gamma-glutamyl-L-lysyl-D-alanyl-D-alanine + UDP-N-acetyl-alpha-D-glucosamine(2-) in the intracellular. UDP-N-acetyl-D-glucosamine:N-acetyl-alpha-D-muramyl(oyl-L-Ala-gamma-D-Glu-L-Lys-D-Ala-D-Ala)-diphosphoundecaprenol 4-beta-N-acetylglucosaminlytransferase (EC 2.4.1.227), encoded by PMT9312_0199.

Genes: PMT9312_0610, PMT9312_0408, PMT9312_0022, PMT9312_1461, PMT9312_1402, PMT9312_1396, PMT9312_0021, PMT9312_0843, PMT9312_0199, PMT9312_1802

Subsystem: Peptidoglycan biosynthesis